Path2Models BMID000000141406: Lysine degradation
Organism: Wolbachia pipientis wMel
30 reactions and 5 genes.
The model assigns no subsystems; reactions are grouped by the KEGG pathway of their KEGG reaction, so a group may be only a fragment of its pathway. Arrows are two-way because the pipeline did not curate directions.

1. Glutaryl-CoA:dihydrolipoamide S-succinyltransferase (MNXR15077_i), EC 2.3.1.61
   dihydrolipoylprotein + glutaryl-CoA(5-) <-> CoA + [Dihydrolipoyllysine-residue succinyltransferase] S-glutaryldihydrolipoyllysine  (intracellular)
   Genes: WD0544
   KEGG R02571

2. 2-Oxoadipate:lipoamde 2-oxidoreductase(decarboxylating and acceptor-succinylating) (MNXR48472_i), EC 1.2.4.2
   2 H(+) + 2-oxoadipate(2-) + Enzyme N6-(lipoyl)lysine <-> CO(2) + [Dihydrolipoyllysine-residue succinyltransferase] S-glutaryldihydrolipoyllysine  (intracellular)
   Genes: WD1309
   KEGG R01940

3. L-Lysine:oxygen 2-oxidoreductase (decarboxylating) (MNXR3347_i), EC 1.13.12.2
   dioxygen + L-lysinium(1+) <-> CO(2) + H2O + 5-ammoniopentanamide  (intracellular)
   KEGG R00449

4. 5-Aminopentanamide amidohydrolase (MNXR739_i), EC 3.5.1.30
   H2O + 5-ammoniopentanamide <-> NH4(+) + 5-aminopentanoate  (intracellular)
   KEGG R02273

5. 5-Aminopentanoate:2-oxoglutarate aminotransferase (MNXR30727_i), EC 2.6.1.48
   5-oxopentanoate + L-glutamate <-> 2-oxoglutarate + 5-aminopentanoate  (intracellular)
   KEGG R02274

6. 5-Acetamidopentanoate amidohydrolase (MNXR15008_i), EC 3.5.1.-, 3.5.1.63
   H2O + 5-acetamidovalerate <-> acetate + 5-aminopentanoate  (intracellular)
   KEGG R02276

7. N6-(L-1,3-Dicarboxypropyl)-L-lysine:NADP+ oxidoreductase (L-lysine-forming) (MNXR4762_i), EC 1.5.1.7, 1.5.1.8
   H2O + L-saccharopine + NADP(+) <-> H(+) + 2-oxoglutarate + NADPH + L-lysinium(1+)  (intracellular)
   KEGG R00716

8. N6-Acetyl-L-lysine:2-oxoglutarate aminotransferase (MNXR32675_i), EC 2.6.1.-, 2.6.1.39, 2.6.1.65
   N(6)-acetyl-L-lysine zwitterion + 2-oxoglutarate <-> 2-keto-6-acetamidocaproate + L-glutamate  (intracellular)
   KEGG R04029

9. R04142 (MNXR15571_i), EC 1.1.1.-, 1.2.4.-
   H2O + 2-keto-6-acetamidocaproate + NAD(+) <-> H(+) + NADH(2-) + CO(2) + 5-acetamidovalerate  (intracellular)
   KEGG R04142

10. N6,N6,N6-Trimethyl-L-lysine,2-oxoglutarate:oxygen oxidoreductase (3-hydroxylating) (MNXR5104_i), EC 1.14.11.8
   CO(2) + succinate(2-) + 3-hydroxy-N(6),N(6),N(6)-trimethyl-L-lysine zwitterion <-> N(6),N(6),N(6)-trimethyl-L-lysine + 2-oxoglutarate + dioxygen  (intracellular)
   Genes: MetaCyc_FBGN0038795_MONOMER
   KEGG R03451

11. L-2-aminoadipate:2-oxoglutarate aminotransferase (MNXR30562_i), EC 2.6.1.39
   2-oxoglutarate + L-2-aminoadipate <-> 2-oxoadipate(2-) + L-glutamate  (intracellular)
   KEGG R01939

12. N6-(L-1,3-Dicarboxypropyl)-L-lysine:NADP+ oxidoreductase (MNXR32358_i), EC 1.5.1.10, 1.5.1.9
   H2O + L-saccharopine + NADP(+) <-> H(+) + allysine zwitterion + NADPH + L-glutamate  (intracellular)
   KEGG R02315

13. L-2-Aminoadipate-6-semialdehyde:NAD+ 6-oxidoreductase (MNXR321_i), EC 1.2.1.-, 1.2.1.31
   H2O + allysine zwitterion + NAD(+) <-> 2 H(+) + NADH(2-) + L-2-aminoadipate  (intracellular)
   KEGG R03102

14. L-2-Aminoadipate-6-semialdehyde:NADP+ 6-oxidoreductase (MNXR5503_i), EC 1.2.1.31
   H2O + allysine zwitterion + NADP(+) <-> 2 H(+) + L-2-aminoadipate + NADPH  (intracellular)
   KEGG R03103

15. 4-Trimethylammoniobutanal:NAD+ 1-oxidoreductase (MNXR6959_i), EC 1.2.1.3, 1.2.1.47
   H2O + NAD(+) + 4-trimethylammoniobutanal <-> 2 H(+) + NADH(2-) + 4-(trimethylammonio)butanoate  (intracellular)
   KEGG R03283

16. glutarate-semialdehyde:NAD+ oxidoreductase (MNXR4009_i), EC 1.2.1.20
   2 H(+) + NADH(2-) + glutarate(2-) <-> 5-oxopentanoate + H2O + NAD(+)  (intracellular)
   KEGG R02401

17. L-erythro-3,5-diaminohexanoate:NAD+ oxidoreductase (deaminating) (MNXR7279_i), EC 1.4.1.11, 1.4.1.-
   H(+) + NADH(2-) + NH4(+) + (5S)-5-amino-3-oxohexanoic acid zwitterion <-> (3S,5S)-3,5-diammoniohexanoate + H2O + NAD(+)  (intracellular)
   KEGG R03349

18. (3S)-3,6-Diaminohexanoate 5,6-aminomutase (MNXR6765_i), EC 5.4.3.3
   (3S)-3,6-diammoniohexanoate <-> (3S,5S)-3,5-diammoniohexanoate  (intracellular)
   KEGG R03275

19. N6-(L-1,3-Dicarboxypropyl)-L-lysine:NAD+ oxidoreductase (L-lysine-forming) (MNXR4761_i), EC 1.5.1.7
   H2O + L-saccharopine + NAD(+) <-> H(+) + NADH(2-) + 2-oxoglutarate + L-lysinium(1+)  (intracellular)
   Genes: MetaCyc_FBGN0025687_MONOMER
   KEGG R00715

20. L-lysine:oxygen 2-oxidoreductase (deaminating) (MNXR3351_i), EC 1.4.3.14
   H2O + dioxygen + L-lysinium(1+) <-> NH4(+) + hydrogen peroxide + 6-amino-2-oxohexanoic acid zwitterion  (intracellular)
   KEGG R00447

21. R04175 (MNXR732_i)
   H(+) + H2O + 1-piperideine-2-carboxylate <-> 6-amino-2-oxohexanoic acid zwitterion  (intracellular)
   KEGG R04175

22. L-3-Aminobutyryl-CoA ammonia-lyase (MNXR8615_i), EC 4.3.1.14
   NH4(+) + crotonoyl-CoA(4-) <-> L-3-aminobutanoyl-CoA(3-)  (intracellular)
   KEGG R03030

23. Acetyl-phosphate:L-lysine N6-acetyltransferase (MNXR5852_i), EC 2.3.1.32
   H(+) + N(6)-acetyl-L-lysine zwitterion + phosphate <-> acetyl phosphate(2-) + L-lysinium(1+)  (intracellular)
   Genes: MetaCyc_FBGN0014340_MONOMER
   KEGG R01620

24. L-Lysine 2,3-aminomutase (MNXR3345_i), EC 5.4.3.2
   L-lysinium(1+) <-> (3S)-3,6-diammoniohexanoate  (intracellular)
   KEGG R00461

25. lysine racemase (MNXR3352_i), EC 5.1.1.5, 5.1.1.9
   L-lysinium(1+) <-> D-lysinium(1+)  (intracellular)
   KEGG R00460

26. L-lysine carboxy-lyase (cadaverine-forming) (MNXR3346_i), EC 4.1.1.18
   H(+) + L-lysinium(1+) <-> CO(2) + cadaverine  (intracellular)
   KEGG R00462

27. acetyl-CoA:L-lysine N6-acetyltransferase (MNXR13629_i), EC 2.3.1.-, 2.3.1.32
   H(+) + CoA + N(6)-acetyl-L-lysine zwitterion <-> acetyl-CoA(4-) + L-lysinium(1+)  (intracellular)
   Genes: MetaCyc_FBGN0014340_MONOMER
   KEGG R00454

28. N6-(L-1,3-Dicarboxypropyl)-L-lysine:NAD+ oxidoreductase (MNXR32776_i), EC 1.5.1.9
   H2O + L-saccharopine + NAD(+) <-> H(+) + NADH(2-) + allysine zwitterion + L-glutamate  (intracellular)
   KEGG R02313

29. R03284 (MNXR2620_i), EC 2.1.2.1, 4.1.2.-
   glycine + 4-trimethylammoniobutanal <-> 3-hydroxy-N(6),N(6),N(6)-trimethyl-L-lysine zwitterion  (intracellular)
   KEGG R03284

30. L-Pipecolate:NADP+ 2-oxidoreductase (MNXR22_i), EC 1.5.1.1, 1.5.1.21
   2 H(+) + NADPH + 1-piperideine-2-carboxylate <-> NADP(+) + L-pipecolate  (intracellular)
   KEGG R02203

Genes: WD1309, WD0544, MetaCyc_FBGN0014340_MONOMER, MetaCyc_FBGN0038795_MONOMER, MetaCyc_FBGN0025687_MONOMER